Organism: Escherichia coli
Category: Metabolic

Reactions among these elements:
1. Dihydroxyacetone phosphate + Hydrogen Ion + NADPH => NADP + Glycerol 3-phosphate; catalyst: glycerol-3-phosphate dehydrogenase (aerobic) (gpsA)
2. CDP-DG(15:0/16:1(11Z)) + Glycerol 3-phosphate => PGP(15:0/16:1(11Z)) + Hydrogen Ion + Cytidine monophosphate; catalyst: CDP-diacylglycerol--glycerol-3-phosphate 3-phosphatidyltransferase
3. Pentadecanoyl-CoA + Glycerol 3-phosphate => Coenzyme A + LysoPA(15:0/0:0); catalyst: Glycerol-3-phosphate acyltransferase, glycerol-3-phosphate acyltransferase (plsB)

Proteins:
Glycerol-3-phosphate dehydrogenase [NAD(P)+] (gpsA, P0A6S7); Glycerol-3-phosphate acyltransferase (plsB, P0A7A7); 1-acyl-sn-glycerol-3-phosphate acyltransferase (plsC, P26647); Phosphatidate cytidylyltransferase (cdsA, P0ABG1); CDP-diacylglycerol--serine O-phosphatidyltransferase (pssA, P23830); Phosphatidylserine decarboxylase proenzyme (psd, P0A8K1); CDP-diacylglycerol--glycerol-3-phosphate 3-phosphatidyltransferase (pgsA, P0ABF8); Phosphatidylglycerophosphatase B (pgpB, P0A924); Phosphatidylglycerophosphatase A (pgpA, P18200); Cardiolipin synthase C (clsC, P75919)

Metabolites:
Carbon dioxide; CDP-DG(15:0/16:1(11Z)); Coenzyme A; Cytidine monophosphate; Cytidine triphosphate; DG(15:0/16:1(11Z)/0:0); Dihydroxyacetone phosphate; Ethanolamine; Glycerol 3-phosphate; Hydrogen Ion; L-Serine; LysoPA(15:0/0:0); NADP; NADPH; PE(15:0/16:1(11Z)); Pentadecanoyl-CoA; PG(15:0/16:1(11Z)); PGP(15:0/16:1(11Z)); Phosphate; PS(15:0/16:1(11Z)); Pyrophosphate; Water

Description:
Phospholipids are membrane components in E. coli. The major phospholipids of E. coli are phosphatidylethanolamine, phosphatidylglycerol and cardiolipin. All phospholipids contain sn-glycerol-3-phosphate esterified with fatty acids at the sn-1 and sn-2 positions. The reaction starts from a glycerone phosphate (dihydroxyacetone phosphate) produced in glycolysis. The glycerone phosphate is transformed to a sn-glycerol 3-phosphate (glycerol 3 phosphate) by NADPH driven glycerol-3-phosphate dehydrogenase. Sn-glycerol 3-phosphate is transformed to a 1-acyl-sn-glycerol 3-phosphate(1-oleyl-2-lyso-phosphatidate , 1-palmitoylglycerol 3-phosphate , 1-stearoyl-sn-glycerol 3-phosphate). This can be achieve by a sn-glycerol-3-phosphate 1-0-acyltransferase that interacts either with a long-chain acyl-CoA or with an acyl-[acp]. The 1-acyl-sn-glycerol 3-phosphate is transformed into a 1,2-diacyl-sn-glycerol 3-phosphate through a 1-acylglycerol-3-phosphate O-acyltransferase. This compound is then converted into a CPD-diacylglycerol through a CTP (phosphatidate cytididyltransferase. CPD-diacylglycerol can be transformed either to a L-1-phosphatidylserine or a L-1-phosphatidylglycerol-phosphate through a phosphatidylserine synthase or a phosphatidylglycerophosphate synthase respectively. The L-1-phosphatidylserine transforms into L-1-phosphatidylethanolamine through a phosphatidylserine decarboxylase, o the other hand L-1-phosphatidylglycerol-phosphate gets transformed into a L-1-phosphatidyl-glycerol through a phosphatidylglycerophosphatase. These 2 products combines produce a cardiolipin and a ethanolamine. The L-1 phosphatidyl-glycerol can also interact with cardiolipin synthase resulting in a glycerol and a cardiolipin.

References:
PMID 26443744

Pathway: Phospholipid Biosynthesis CL(15:0/16:1(11Z)/16:1(9Z)/23:1(11Z)) (PW761002)